One subsystem of CS_bin_20_pep (JianfengLiu1/Biohydrogen_GEMs_iMeta), a genome-scale metabolic model of an organism or community that the file does not name: 9 reactions and 1 gene.
The model file names no subsystems; reactions are grouped by the subsystem or pathway that their identifiers have in BiGG, VMH, KEGG or MetaCyc, so a group may be only a fragment of its pathway.

reaction | equation | compartment | EC | gene rule | PMID
Nucleoside diphosphate kinase  ATPIDP | ATP + IDP <=> ADP + ITP | cytosol | 2.7.4.6 | CS_bin_20_GM002000 | -
AICART2 | 5-Amino-1-(5-Phospho-D-ribosyl)imidazole-4-carboxamide + ATP + Formate => 5-Formamido-1-(5-phospho-D-ribosyl)imidazole-4-carboxamide + ADP + Phosphate | cytosol | 6.3.4.23 | - | -
GMP:diphosphate 5-phospho-alpha-D-ribosyltransferase | Guanine + H+ + 5-Phospho-alpha-D-ribose 1-diphosphate <=> GMP + Diphosphate | cytosol | 2.4.2.22, 2.4.2.7, 2.4.2.8 | - | -
XAH | H2O + Xanthine => 4-ureido-5-imidazole carboxylate | cytosol | - | - | -
UI45AH | 4-ureido-5-imidazole carboxylate + H2O + H+ => 4-amino-5-imidazole carboxylate + CO2 + Ammonium | cytosol | - | - | -
UI45DC | 4-amino-5-imidazole carboxylate => 4-aminoimidazole + CO2 | cytosol | - | - | -
AI4AH | 4-aminoimidazole + H2O + H+ => 4-imidazolone + Ammonium | cytosol | - | - | -
IM4A | 4-imidazolone + H2O => Formimino-glycine | cytosol | - | - | -
FTHFGFT | Formimino-glycine + 5,6,7,8-Tetrahydrofolate => 5-Formiminotetrahydrofolate + Glycine | cytosol | - | - | -

Subsystem: Purine metabolism